Fructose and mannose metabolism - Streptomyces sp. S1D4-11
KEGG pathway stsd00051
Organism: Streptomyces sp. S1D4-11 (Prokaryotes > Bacteria > Actinomycetota > Streptomyces)
Genes are placed on KEGG's reference pathway by orthology. The organism may not use every step.
Class: Metabolism > Carbohydrate metabolism

GDP-Man biosynthesis, Fru-6P => GDP-Man (module M01000, complete in this genome):
1. D-Fructose 6-phosphate <=> D-Mannose 6-phosphate. D-Mannose 6-phosphate <=> D-Fructose 6-phosphate (R00772, EC 5.3.1.8). Catalysed by mannose-6-phosphate isomerase: manA (HEP87_22605).
2. D-Mannose 6-phosphate <=> D-Mannose 1-phosphate (R01818, EC 5.4.2.8). Catalysed by phosphomannomutase: HEP87_22620; mannose-1-phosphate guanylyltransferase / phosphomannomutase: HEP87_11915.
3. D-Mannose 1-phosphate => GDP-mannose. GTP + D-Mannose 1-phosphate <=> Diphosphate + GDP-mannose (R00885, EC 2.7.7.13). Catalysed by mannose-1-phosphate guanylyltransferase: HEP87_22675; mannose-1-phosphate guanylyltransferase / phosphomannomutase: HEP87_11915.

Further reactions:
D-Fructose => D-Fructose 6-phosphate. ATP + D-Fructose <=> ADP + D-Fructose 6-phosphate (R00760, EC 2.7.1.4). Catalysed by fructokinase: HEP87_15600, HEP87_40330.
D-Fructose 6-phosphate => D-Fructose 1,6-bisphosphate. ATP + D-Fructose 6-phosphate <=> ADP + D-Fructose 1,6-bisphosphate (R00756, EC 2.7.1.11). Catalysed by ATP-dependent phosphofructokinase / diphosphate-dependent phosphofructokinase: HEP87_10340, HEP87_16665, HEP87_35690.
D-Fructose 1,6-bisphosphate => D-Fructose 6-phosphate. D-Fructose 1,6-bisphosphate + H2O <=> D-Fructose 6-phosphate + Orthophosphate (R00762, EC 3.1.3.11). Catalysed by fructose-1,6-bisphosphatase II: glpX (HEP87_33855).
D-Fructose 6-phosphate <=> D-Fructose 1,6-bisphosphate. Diphosphate + D-Fructose 6-phosphate <=> Orthophosphate + D-Fructose 1,6-bisphosphate (R00764, EC 2.7.1.90). Catalysed by ATP-dependent phosphofructokinase / diphosphate-dependent phosphofructokinase: HEP87_10340, HEP87_16665, HEP87_35690.
D-Fructose 1,6-bisphosphate <=> D-Glyceraldehyde 3-phosphate. D-Fructose 1,6-bisphosphate <=> Glycerone phosphate + D-Glyceraldehyde 3-phosphate (R01068, EC 4.1.2.13). Catalysed by fructose-bisphosphate aldolase, class II: HEP87_08930, fbaA (HEP87_29115).
D-Glyceraldehyde 3-phosphate <=> Glycerone phosphate (R01015, EC 5.3.1.1). Catalysed by triosephosphate isomerase (TIM): tpiA (HEP87_15545).
D-Fructose 1-phosphate <=> Glycerone phosphate + D-Glyceraldehyde (R02568, EC 4.1.2.13). Catalysed by fructose-bisphosphate aldolase, class II: HEP87_08930, fbaA.
D-Fructose 1-phosphate => D-Fructose 1,6-bisphosphate. ATP + D-Fructose 1-phosphate <=> ADP + D-Fructose 1,6-bisphosphate (R13203, EC 2.7.1.56). Catalysed by 1-phosphofructokinase: pfkB (HEP87_23700).
D-Fructose => D-Fructose 1-phosphate. Protein N(pi)-phospho-L-histidine + D-Fructose <=> Protein histidine + D-Fructose 1-phosphate (R03232, EC 2.7.1.202). Catalysed by fructose PTS system EIIBC or EIIC component: HEP87_23695.
GDP-mannose => GDP-D-mannuronate. GDP-mannose + H2O + 2 NAD+ <=> GDP-D-mannuronate + 2 NADH + 2 H+ (R00880, EC 1.1.1.132). Catalysed by GDP-mannose 6-dehydrogenase: HEP87_38640.
L-Rhamnose <=> L-Rhamnulose (R02437, EC 5.3.1.14). Catalysed by L-rhamnose isomerase / sugar isomerase: rhaI (HEP87_47060).
alpha-D-Glucose <=> D-Fructose (R00878, EC 5.3.1.5). Catalysed by xylose isomerase: xylA (HEP87_10140).
D-Sorbitol => alpha-D-Glucose. D-Sorbitol + Oxygen <=> alpha-D-Glucose + Hydrogen peroxide (R11620, EC 1.1.3.41). Catalysed by alditol oxidase: HEP87_39850.
D-Allose 6-phosphate <=> D-Allulose 6-phosphate (R09030, EC 5.3.1.6). Catalysed by ribose 5-phosphate isomerase B: HEP87_20200, HEP87_53980.
L-Fucose => L-Fucono-1,5-lactone. L-Fucose + NAD+ <=> L-Fucono-1,5-lactone + NADH + H+ (R08926, EC 1.1.1.122). Catalysed by D-threo-aldose 1-dehydrogenase: HEP87_45840, HEP87_51495.
L-Fucono-1,5-lactone => L-Fuconate. L-Fucono-1,5-lactone + H2O <=> L-Fuconate (R10689, EC 3.1.1.120). Catalysed by L-fucono-1,5-lactonase: HEP87_45850.
D-Mannitol 1-phosphate <=> Mannitol. D-Mannitol 1-phosphate + H2O <=> Mannitol + Orthophosphate (R02167, EC 3.1.3.22). Catalysed by mannitol-1-/sugar-/sorbitol-6-phosphatase: HEP87_12940, HEP87_18250, HEP87_28630.

Modules complete in this genome:
GDP-Man biosynthesis, Fru-6P => GDP-Man (M01000)
